One subsystem of 486.36 (emmamglass/PATHGENN), a genome-scale metabolic model of Neisseria lactamica: 20 reactions and 25 genes.
The model file names no subsystems; reactions are grouped by the subsystem or pathway that their identifiers have in BiGG, VMH, KEGG or MetaCyc, so a group may be only a fragment of its pathway.
Identifiers like nla:NLA_2330 are KEGG genes, often of other species, which seem to stand in for this genome's matching genes.

1. sedoheptulose 7-phosphate isomerase, EC 5.3.1.28
   Sedoheptulose7-phosphate <=> D-Glycero-D-manno-heptose7-phosphate  (cytosol)
   Genes: nla:NLA_2330

2. D-glycero-D-manno-heptose 7-phosphate kinase, EC 2.7.1.167
   ATP + D-Glycero-D-manno-heptose7-phosphate <=> D-Glycero-D-manno-heptose1-7-bisphosphate + ADP + H+  (cytosol)
   Genes: nla:NLA_14110

3. D-Glycero-Beta-D-Manno-Heptose 1,7-Bisphosphate 7-Phosphohydrolase, EC 3.1.3.82
   H2O + D-Glycero-D-manno-heptose1-7-bisphosphate <=> Phosphate + D-Glycero-D-manno-heptose1-phosphate  (cytosol)
   Genes: nla:NLA_3460

4. D-glycero-D-manno-hepose 1-phosphate adenyltransferase, EC 2.7.7.70
   D-Glycero-D-manno-heptose1-phosphate + ATP => ADP-D-glycero-D-manno-heptose + PPi  (cytosol)
   Genes: nla:NLA_2460

5. ADP-D-glycero-D-manno-heptose 6-epimerase, EC 5.1.3.20
   ADP-D-glycero-D-manno-heptose <=> ADP-L-glycero-D-manno-heptose  (cytosol)
   Genes: nme:NMB0828

6. D-glycero-alpha-D-manno-heptose 7-phosphate aldose-ketose-isomerase, EC 5.3.1.28
   Sedoheptulose7-phosphate <=> (5R)-5-[(1R)-1-hydroxy-2-(phosphonatooxy)ethyl]-alpha-D-lyxopyranose  (cytosol)
   Genes: nla:NLA_2330

7. 2-Dehydro-3-deoxy-D-octonate-8-phosphate, EC 2.5.1.55, 4.1.2.16
   D-Arabinose5-phosphate + H2O + Phosphoenolpyruvate => 3-Deoxy-D-manno-octulosonate8-phosphate + Phosphate  (cytosol)
   Genes: nme:NMB1283

8. 3-Deoxy-Manno-Octulosonate-8-Phosphatase, EC 3.1.3.45
   H2O + 3-Deoxy-D-manno-octulosonate8-phosphate => Phosphate + KDO  (cytosol)
   Genes: nme:NMB0353

9. CTP:3-deoxy-D-manno-octulosonate cytidylyltransferase, EC 2.7.7.38
   CTP + KDO => CMP-KDO + PPi + H+  (cytosol)
   Genes: nla:NLA_15660 or lyj:FKV23_08795

10. Cmp-3-Deoxy-D-Manno-Oct-2-Ulosonate:(Kdo)-Lipid Iva 3-Deoxy-D-Manno-Oct-2-Ulosonate Transferase, EC 2.4.99.13
   CMP-KDO + KDO-lipid IV(A) <=> CMP + kdo2-lipid iva + H+  (cytosol)
   Genes: nla:NLA_20660 or hor:Hore_18890 or hhl:Halha_2401

11. LAUROYLACYLTRAN-RXN, EC 2.3.1.-, 2.3.1.241
   kdo2-lipid iva + Dodecanoyl-ACP <=> Lauroyl-KDO2-lipid IV(A) + ACP  (cytosol)
   Genes: gur:Gura_3613 or nla:NLA_5280 or nla:NLA_17370

12. Endotoxin Synthesis (myristoyl transferase), EC 2.3.1.-
   kdo2-lipid a + ACP <=> Lauroyl-KDO2-lipid IV(A) + Myristoyl-ACP  (cytosol)
   Genes: btrh:F543_17070

13. (3R)-3-Hydroxymyristoyl-[Acyl-Carrier Protein]:Udp-3-O-[(3R)-3-Hydroxymyristoyl]-Alpha-D-Glucosamine N-Acetyltransferase, EC 2.3.1.191
   UDP-2,3-bis(3-hydroxytetradecanoyl)glucosamine + ACP <=> UDP-3-O-(beta-hydroxymyristoyl)-D-glucosamine + HMA  (cytosol)
   Genes: nla:NLA_1280

14. LpxC deacetylase, EC 3.5.1.108
   UDP-3-O-(beta-hydroxymyristoyl)-N-acetylglucosamine + H2O <=> Acetate + UDP-3-O-(beta-hydroxymyristoyl)-D-glucosamine  (cytosol)
   Genes: nla:NLA_0010 or bhp:BHAMNSH16_10135

15. (R)-3-Hydroxytetradecanoly-[Acyl-Carrier-Protein]:Udp-N-Acetyl-Glucosamine 3-O-(3-Hydroxytetradecanoyl)Transferase, EC 2.3.1.129
   UDP-N-acetylglucosamine + H+ + HMA <=> UDP-3-O-(beta-hydroxymyristoyl)-N-acetylglucosamine + ACP  (cytosol)
   Genes: nla:NLA_1250 or pzh:CX676_05325

16. Cmp-3-Deoxy-D-Manno-Oct-2-Ulosonate:Lipid Iva 3-Deoxy-D-Manno-Oct-2-Ulosonate Transferase, EC 2.4.99.12
   Lipid IV(A) + CMP-KDO <=> KDO-lipid IV(A) + CMP + H+  (cytosol)
   Genes: nla:NLA_20660 or hor:Hore_18890 or hhl:Halha_2401

17. Udp-2,3-Diacylglucosamine Pyrophosphatase, EC 3.6.1.54
   H2O + UDP-2,3-bis(3-hydroxytetradecanoyl)glucosamine => 2 H+ + UMP + Lipid X  (cytosol)
   Genes: nla:NLA_16960

18. Udp-2,3-Bis(3-Hydroxytetradecanoyl)Glucosamine:2,3-Bis-(3-Hydroxytetradecanoyl)-Alpha-D-Glucosaminyl-1-Phosphate 2,3-Bis(3-Hydroxytetradecanoyl)-Glucosaminyltransferase, EC 2.4.1.182
   Lipid X + UDP-2,3-bis(3-hydroxytetradecanoyl)glucosamine <=> Lipid A disaccharide + UDP  (cytosol)
   Genes: nme:NMB0199

19. Lipid-A 4'-Kinase, EC 2.7.1.130
   ATP + Lipid A disaccharide <=> ADP + H+ + Lipid IV(A)  (cytosol)
   Genes: vei:Veis_4893 or nla:NLA_15690

20. D-Glycero-Alpha-D-Manno-Heptose 1,7-Bisphosphate 7-Phosphohydrolase, EC 3.1.3.83
   (5R)-5-[(1R)-1-hydroxy-2-(phosphonatooxy)ethyl]-1-O-phosphonato-alpha-D-lyxopyranose + H2O <=> 1-O-phosphonato-D-glycero-alpha-D-manno-heptopyranose + Phosphate  (cytosol)
   Genes: nla:NLA_3460

Subsystem: Lipopolysaccharide biosynthesis